ecModel_batch (SysBioChalmers/EnzymeConstrained_humanModels): Propanoate metabolism
Organism: Homo sapiens
23 reactions and 39 genes.
The model file names no subsystems; reactions are grouped by the subsystem or pathway that their identifiers have in BiGG, VMH, KEGG or MetaCyc, so a group may be only a fragment of its pathway.

1. (No1) (HMR_4105No1)
   malonyl-CoA [cytosol] + 2.05761e-06 prot_O95822 [extracellular] → acetyl-CoA [cytosol] + CO2 [cytosol]
   Genes: MLYCD

2. (No1) (HMR_4106No1)
   malonyl-CoA [mitochondria] + 2.05761e-06 prot_O95822 [extracellular] → acetyl-CoA [mitochondria] + CO2 [mitochondria]
   Genes: MLYCD

3. (No1) (HMR_4107No1)
   malonyl-CoA [peroxisome] + 2.05761e-06 prot_O95822 [extracellular] → acetyl-CoA [peroxisome] + CO2 [peroxisome]
   Genes: MLYCD

4. (arm) (arm_HMR_4459)
   ATP + propanoate → pmet_HMR_4459  (cytosol)
   Genes: ACSS3 or ACSS2 or ACSS1

5. (arm) (arm_HMR_4460)
   ATP + propanoate → pmet_HMR_4460  (mitochondria)
   Genes: ACSS3 or ACSS2 or ACSS1

6. (No1) (HMR_4741No1)
   3-hydroxypropionyl-CoA [mitochondria] + H2O [mitochondria] + 9.83798e-07 prot_Q6NVY1 [extracellular] → CoA [mitochondria] + hydracrylate [mitochondria]
   Genes: HIBCH

7. (No1) (HMR_4497No1)
   hydracrylate [mitochondria] + NAD+ [mitochondria] + 7.80056e-07 prot_Q15392 [extracellular] → 3-oxopropanoate [mitochondria] + H+ [mitochondria] + NADH [mitochondria]
   Genes: DHCR24

8. (No1) (HMR_4282No1)
   3-oxopropanoate [mitochondria] + CoA [mitochondria] + NAD+ [mitochondria] + 2.20459e-05 prot_Q02252 [extracellular] → acetyl-CoA [mitochondria] + CO2 [mitochondria] + H+ [mitochondria] + NADH [mitochondria]
   Genes: ALDH6A1

9. (arm) (arm_HMR_9804)
   3-hydroxypropionyl-CoA + NADP+ → pmet_HMR_9804  (mitochondria)
   Genes: HSD17B14 or HSD3B7 or DHRS2 or HTATIP2 or RDH10 or MDH1B or RDH12 or CBR4 or CTBP1 or RDH13 or BDH2 or HSD11B1L or SDR9C7 or SDR16C5 or HSD11B2 or SDR42E2 or SDR42E1 or AKR1C1 or ADH5 or AKR1B10 or HSD17B11 or AKR1C4 or HSD17B8 or AKR1B15 or RDH14

10. Acetate Coenzyme A Ligase (ADP-Forming) (No1) (ACCOALNo1)
   ATP [cytosol] + CoA [cytosol] + propanoate [cytosol] + 1.91703e-06 prot_Q9NR19 [extracellular] → ADP [cytosol] + Pi [cytosol] + propanoyl-CoA [cytosol]
   Genes: ACSS2

11. (arm) (arm_HMR_0153)
   AMP + PPi + propanoyl-CoA → pmet_HMR_0153  (cytosol)
   Genes: ACSS3 or ACSS2 or ACSS1

12. (arm) (arm_HMR_4331)
   AMP + propanoyl-CoA → pmet_HMR_4331  (cytosol)
   Genes: ACSS3 or ACSS2 or ACSS1

13. (reversible) (arm) (arm_HMR_0153_REV)
   ATP + CoA + propanoate → pmet_HMR_0153_REV  (cytosol)
   Genes: ACSS3 or ACSS2 or ACSS1

14. (reversible) (arm) (arm_HMR_3212_REV)
   acrylyl-CoA + FADH2 → pmet_HMR_3212_REV  (mitochondria)
   Genes: ACAD10 or ACADM or ACADS or ACAD8 or ACAD9 or ACADSB

15. (reversible) (arm) (arm_HMR_3797_REV)
   ATP + CoA + propanoate → pmet_HMR_3797_REV  (mitochondria)
   Genes: ACSS3 or ACSS2 or ACSS1

16. (reversible) (arm) (arm_HMR_4331_REV)
   CoA + propinol adenylate → pmet_HMR_4331_REV  (cytosol)
   Genes: ACSS3 or ACSS2 or ACSS1

17. (reversible) (arm) (arm_HMR_4459_REV)
   PPi + propinol adenylate → pmet_HMR_4459_REV  (cytosol)
   Genes: ACSS3 or ACSS2 or ACSS1

18. (reversible) (arm) (arm_HMR_4460_REV)
   PPi + propinol adenylate → pmet_HMR_4460_REV  (mitochondria)
   Genes: ACSS3 or ACSS2 or ACSS1

19. (reversible) (arm) (arm_HMR_9804_REV)
   H+ + NADPH + 3-oxopropionyl-CoA → pmet_HMR_9804_REV  (mitochondria)
   Genes: HSD17B14 or HSD3B7 or DHRS2 or HTATIP2 or RDH10 or MDH1B or RDH12 or CBR4 or CTBP1 or RDH13 or BDH2 or HSD11B1L or SDR9C7 or SDR16C5 or HSD11B2 or SDR42E2 or SDR42E1 or AKR1C1 or ADH5 or AKR1B10 or HSD17B11 or AKR1C4 or HSD17B8 or AKR1B15 or RDH14

20. (arm) (arm_HMR_3212)
   FAD + propanoyl-CoA → pmet_HMR_3212  (mitochondria)
   Genes: ACAD10 or ACADM or ACADS or ACAD8 or ACAD9 or ACADSB

21. (arm) (arm_HMR_3797)
   AMP + PPi + propanoyl-CoA → pmet_HMR_3797  (mitochondria)
   Genes: ACSS3 or ACSS2 or ACSS1

22. Formation of 2-Methyl-3-Oxo-Valeryl Coa (No1) (2M3OVCOAmNo1)
   2 propanoyl-CoA [mitochondria] + 3.08642e-07 prot_P24752 [extracellular] → CoA [mitochondria] + 2-Methyl-3-Oxo-Valeryl Coenzyme A [mitochondria]
   Genes: ACAT1

23. Formation of 2-Methyl-3-Oxo-Valeryl Coa (reversible) (No1) (2M3OVCOAm_REVNo1)
   CoA [mitochondria] + 2-Methyl-3-Oxo-Valeryl Coenzyme A [mitochondria] + 9.4162e-06 prot_P24752 [extracellular] → 2 propanoyl-CoA [mitochondria]
   Genes: ACAT1